sporopollenin precursors biosynthesis in Nostoc punctiforme
Subsystem of Nostoc-punctiforme (paromita98/RECONSTRUCTION-OF-GENOME-SCALE-METABOLIC-MODEL), a genome-scale metabolic model of Nostoc punctiforme. It holds 47 reactions and 1 gene.

- ATP + CoA + Butyrate → PPi + H+ + AMP + Butyryl-CoA in the cytosol. Butanoate:CoA ligase (AMP-forming) (EC 6.2.1.3), encoded by NC_010628_1_2510864_2509407. KEGG R01176; MetaNetX MNXR106852.
- ATP + CoA + fa1 → PPi + AMP + fa1coa in the cytosol. FACOAL140(ISO) (EC 6.2.1.3), encoded by NC_010628_1_2510864_2509407.
- ATP + CoA + fa4 → PPi + AMP + fa4coa in the cytosol. FACOAL150(anteiso) (EC 6.2.1.3), encoded by NC_010628_1_2510864_2509407.
- ATP + CoA + fa3 → PPi + AMP + fa3coa in the cytosol. FACOAL150(ISO) (EC 6.2.1.3), encoded by NC_010628_1_2510864_2509407.
- ATP + CoA + fa6 → PPi + AMP + fa6coa in the cytosol. FACOAL160(ISO) (EC 6.2.1.3), encoded by NC_010628_1_2510864_2509407.
- ATP + CoA + fa12 → PPi + AMP + fa12coa in the cytosol. FACOAL170(anteiso) (EC 6.2.1.3), encoded by NC_010628_1_2510864_2509407.
- ATP + CoA + fa11 → PPi + AMP + fa11coa in the cytosol. FACOAL170(ISO) (EC 6.2.1.3), encoded by NC_010628_1_2510864_2509407.
- ATP [cytosol] + CoA [cytosol] + H+ [extracellular space] + Decanoate [extracellular space] → PPi [cytosol] + 2 H+ [cytosol] + AMP [cytosol] + Decanoyl-CoA [cytosol]. fatty-acid-CoA ligase (decanoate transport via vectoral Co-A coupling) (EC 6.2.1.3), encoded by NC_010628_1_2510864_2509407.
- H2O + Decanoyl-CoA → H+ + CoA + Decanoate in the cytosol. decanoyl-CoA hydrolase (EC 3.1.2.2), no gene assigned. MetaNetX MNXR122908.
- ATP + CoA + Decanoate → PPi + H+ + AMP + Decanoyl-CoA in the cytosol. fatty-acid--CoA ligase (decanoate), peroxisomal (EC 6.2.1.3), encoded by NC_010628_1_2510864_2509407. MetaNetX MNXR118203.
- ATP [cytosol] + CoA [cytosol] + H+ [extracellular space] + ddca [extracellular space] → PPi [cytosol] + 2 H+ [cytosol] + AMP [cytosol] + Lauroyl-CoA [cytosol]. fatty-acid-CoA ligase (dodecanoate transport via vectoral Co-A coupling) (EC 6.2.1.3), encoded by NC_010628_1_2510864_2509407.
- H2O + Lauroyl-CoA → H+ + CoA + ddca in the cytosol. lauroyl-CoA hydrolase (EC 3.1.2.2), no gene assigned. MetaNetX MNXR122907.
- ATP + CoA + ddca → PPi + H+ + AMP + Lauroyl-CoA in the cytosol. acyl-coenzyme A ligase (EC 6.2.1.3), encoded by NC_010628_1_2510864_2509407. MetaNetX MNXR120051.
- ATP [cytosol] + CoA [cytosol] + H+ [extracellular space] + Myristic acid [extracellular space] → PPi [cytosol] + 2 H+ [cytosol] + AMP [cytosol] + Myristoyl-CoA [cytosol]. fatty-acid-CoA ligase (tetradecanoate transport via vectoral Co-A coupling) (EC 6.2.1.3), encoded by NC_010628_1_2510864_2509407.
- H2O + Myristoyl-CoA → H+ + CoA + Myristic acid in the cytosol. myristoyl-CoA hydrolase (EC 3.1.2.2), no gene assigned. MetaNetX MNXR122906.
- ATP + CoA + Myristic acid → PPi + H+ + AMP + Myristoyl-CoA in the cytosol. acyl-coenzyme A ligase (EC 6.2.1.3), encoded by NC_010628_1_2510864_2509407.
- ATP [cytosol] + CoA [cytosol] + H+ [extracellular space] + tetradecenoate [extracellular space] → PPi [cytosol] + H+ [cytosol] + AMP [cytosol] + Tetradecenoyl-CoA [cytosol]. fatty-acid-CoA ligase (tetradecenoate transport via vectoral Co-A coupling) (EC 6.2.1.3), encoded by NC_010628_1_2510864_2509407.
- ATP [cytosol] + CoA [cytosol] + H+ [extracellular space] + Palmitate [extracellular space] → PPi [cytosol] + 2 H+ [cytosol] + AMP [cytosol] + Palmitoyl-CoA [cytosol]. fatty-acid-CoA ligase (hexadecanoate transport via vectoral Co-A coupling) (EC 6.2.1.3), encoded by NC_010628_1_2510864_2509407.
- H2O + Palmitoyl-CoA → H+ + CoA + Palmitate in the cytosol. Palmitoyl-CoA hydrolase (EC 3.1.2.2), no gene assigned. KEGG R01274; MetaNetX MNXR99131.
- ATP + CoA + Palmitate → PPi + H+ + AMP + Palmitoyl-CoA in the cytosol. Palmitate:CoA ligase (AMP-forming) (EC 6.2.1.3), encoded by NC_010628_1_2510864_2509407. KEGG R01280; MetaNetX MNXR99153.
- ATP [cytosol] + CoA [cytosol] + H+ [extracellular space] + hexadecenoate [extracellular space] → PPi [cytosol] + H+ [cytosol] + AMP [cytosol] + Hexadecenoyl-CoA [cytosol]. fatty-acid-CoA ligase (hexadecenoate transport via vectoral Co-A coupling) (EC 6.2.1.3), encoded by NC_010628_1_2510864_2509407.
- ATP [cytosol] + CoA [cytosol] + H+ [extracellular space] + ocdca [extracellular space] → PPi [cytosol] + 2 H+ [cytosol] + AMP [cytosol] + strcoa [cytosol]. fatty-acid-CoA ligase (octadecanoate transport via vectoral Co-A coupling) (EC 6.2.1.3), encoded by NC_010628_1_2510864_2509407.
- H2O + strcoa → H+ + CoA + ocdca in the cytosol. Stearoyl-CoA hydrolase (EC 3.1.2.2), no gene assigned. KEGG R08174; MetaNetX MNXR99133.
- ATP + CoA + ocdca → PPi + H+ + AMP + strcoa in the cytosol. acyl-coenzyme A ligase (EC 6.2.1.3), encoded by NC_010628_1_2510864_2509407. MetaNetX MNXR99164.
- ATP [cytosol] + CoA [cytosol] + H+ [extracellular space] + octadecenoate [extracellular space] → PPi [cytosol] + H+ [cytosol] + AMP [cytosol] + Octadecenoyl-CoA [cytosol]. fatty-acid-CoA ligase (octadecenoate transport via vectoral Co-A coupling) (EC 6.2.1.3), encoded by NC_010628_1_2510864_2509407.
- ATP [cytosol] + CoA [cytosol] + H+ [extracellular space] + Hexanoate [extracellular space] → PPi [cytosol] + 2 H+ [cytosol] + AMP [cytosol] + Hexanoyl-CoA [cytosol]. fatty-acid-CoA ligase (hexanoate transport via vectoral Co-A coupling) (EC 6.2.1.3), encoded by NC_010628_1_2510864_2509407.
- ATP [cytosol] + CoA [cytosol] + H+ [extracellular space] + octanoate [extracellular space] → PPi [cytosol] + 2 H+ [cytosol] + AMP [cytosol] + Octanoyl-CoA [cytosol]. fatty-acid-CoA ligase (octanoate transport via vectoral Co-A coupling) (EC 6.2.1.3), encoded by NC_010628_1_2510864_2509407.
- ATP + CoA + octanoate → PPi + H+ + AMP + Octanoyl-CoA in the cytosol. octanoyl-CoA ligase (EC 6.2.1.3), encoded by NC_010628_1_2510864_2509407. MetaNetX MNXR99205.
- ATP + CoA + octadecynoate → PPi + AMP + Octadecynoyl-CoA in the cytosol. fatty-acid--CoA ligase (octadecynoate) (EC 6.2.1.3), encoded by NC_010628_1_2510864_2509407.
- ATP + CoA + Fatty acid (Iso-C16:1) ⇌ PPi + H+ + AMP + Iso-C16:1 CoA in the cytosol. fatty-acid--CoA ligase (Iso-C16:1) (EC 6.2.1.3), encoded by NC_010628_1_2510864_2509407.
- ATP + CoA + Fatty acid (Anteiso-C17:1) ⇌ PPi + H+ + AMP + Anteiso-C17:1 CoA in the cytosol. fatty-acid--CoA ligase (anteiso-C17:1) (EC 6.2.1.3), encoded by NC_010628_1_2510864_2509407.
- ATP + CoA + Fatty acid (Iso-C17:1) ⇌ PPi + H+ + AMP + Iso-C17:1 CoA in the cytosol. fatty-acid--CoA ligase (Iso-C17:1) (EC 6.2.1.3), encoded by NC_010628_1_2510864_2509407.
- ATP + CoA + fa1 → PPi + AMP + Iso-C14:0 CoA in the cytosol. fatty-acid--CoA ligase (Iso-C14:0) (EC 6.2.1.3), encoded by NC_010628_1_2510864_2509407.
- ATP + CoA + fa4 → PPi + AMP + Anteiso-C15:0 CoA in the cytosol. fatty-acid--CoA ligase (anteiso-C15:0) (EC 6.2.1.3), encoded by NC_010628_1_2510864_2509407.
- ATP + CoA + fa3 → PPi + AMP + Iso-C15:0 CoA in the cytosol. fatty-acid--CoA ligase (Iso-C15:0) (EC 6.2.1.3), encoded by NC_010628_1_2510864_2509407.
- ATP + CoA + fa6 → PPi + AMP + Iso-C16:0 CoA in the cytosol. fatty-acid--CoA ligase (Iso-C16:0) (EC 6.2.1.3), encoded by NC_010628_1_2510864_2509407.
- ATP + CoA + fa11 → PPi + AMP + Iso-C17:0 CoA in the cytosol. fatty-acid--CoA ligase (Iso-C17:0) (EC 6.2.1.3), encoded by NC_010628_1_2510864_2509407.
- H2O + Icosanoyl-CoA → 2 H+ + CoA + Arachidic acid in the cytosol. Icosanoyl-CoA hydrolase (EC 3.1.2.2), no gene assigned. KEGG R08175; MetaNetX MNXR111749.
- H2O + Oleoyl-CoA → H+ + CoA + Oleate in the cytosol. Oleoyl-CoA hydrolase (EC 3.1.2.2), no gene assigned. KEGG R08176; MetaNetX MNXR111750.
- ATP + CoA + Oleate → PPi + H+ + AMP + cis-octadec-9-enoyl-coa in the cytosol. acyl coa transferase (c18:1(c9)) (EC 6.2.1.3), encoded by NC_010628_1_2510864_2509407. MetaNetX MNXR122919.
- H2O + Linoleoyl-CoA → 2 H+ + CoA + Linoleate in the cytosol. Linoleoyl-CoA hydrolase (EC 3.1.2.2), no gene assigned. KEGG R08177; MetaNetX MNXR99136.
- H2O + alpha-Linolenoyl-CoA → 2 H+ + CoA + Linolenate in the cytosol. rxn11713 (EC 3.1.2.2), no gene assigned. KEGG R08178; MetaNetX MNXR99138.
- H2O + (5Z,8Z,11Z,14Z,17Z)-Icosapentaenoyl-CoA → 2 H+ + CoA + Eicosapentaenoic acid in the cytosol. rxn11714 (EC 3.1.2.2), no gene assigned. KEGG R08179; MetaNetX MNXR111751.
- H2O + (4Z,7Z,10Z,13Z,16Z,19Z)-Docosahexaenoyl-CoA → 2 H+ + CoA + Docosahexaenoic acid in the cytosol. rxn11715 (EC 3.1.2.2), no gene assigned. KEGG R08180; MetaNetX MNXR111752.
- H2O + gamma-Linolenoyl-CoA → 2 H+ + CoA + Gamolenic acid in the cytosol. rxn11716 (EC 3.1.2.2), no gene assigned. KEGG R08181; MetaNetX MNXR111753.
- H2O + 8,11,14-Icosatrienoyl-CoA → 2 H+ + CoA + 8,11,14-Icosatrienoate in the cytosol. rxn11717 (EC 3.1.2.2), no gene assigned. KEGG R08182; MetaNetX MNXR111754.
- H2O + Arachidonyl-CoA → 2 H+ + CoA + Arachidonate in the cytosol. rxn11718 (EC 3.1.2.2), no gene assigned. KEGG R08183; MetaNetX MNXR111755.